One subsystem of GCA_900475675.1 (dienerlab/2026_strain_course), a genome-scale metabolic model of an organism or community that the file does not name: 4 reactions and 2 genes.

- H2O + NAD + 4-Hydroxymuconic semialdehyde -> 2 H+ + NADH + Maleylacetate in the cytosol. 4-Hydroxymuconic-semialdehyde:NAD+ oxidoreductase (EC 1.2.1.61), encoded by LS483403_1_545.
- H+ + NADH + Maleylacetate -> NAD + 3-Oxoadipate in the cytosol. 3-oxoadipate:NAD+ oxidoreductase (EC 1.3.1.32), encoded by LS483403_1_545 or LS483403_1_648.
- H+ + NADPH + Maleylacetate -> NADP + 3-Oxoadipate in the cytosol. 3-oxoadipate:NADP+ oxidoreductase (EC 1.3.1.32), encoded by LS483403_1_545 or LS483403_1_648.
- H+ + NADH + 5-Methylmaleylacetate -> NAD + 2-Methyl-3-oxoadipate in the cytosol. maleylacetate reductase (EC 1.3.1.32), encoded by LS483403_1_545 or LS483403_1_648.

Subsystem: 4-hydroxyacetophenone degradation